gallate degradation III (anaerobic) in an organism or community that the file does not name
Subsystem of GCA_900447045.1 (dienerlab/2026_strain_course), a genome-scale metabolic model of an organism or community that the file does not name. It holds 7 reactions and 7 genes.

1. acetyl-CoA:phosphate acetyltransferase (rxn00173_c0), EC 2.3.1.8
   Phosphate + Acetyl-CoA <=> CoA + Acetylphosphate  (cytosol)
   Genes: UAWH01000014_1_103 or UAWH01000016_1_84

2. ATP:acetate phosphotransferase (rxn00225_c0), EC 2.7.2.1
   ATP + Acetate <=> ADP + Acetylphosphate  (cytosol)
   Genes: UAWH01000016_1_183 or UAWH01000016_1_83

3. ATP:propanoate phosphotransferase (rxn00985_c0), EC 2.7.2.15, 2.7.2.1
   ATP + Propionate <=> ADP + Propionyl phosphate  (cytosol)
   Genes: UAWH01000016_1_183 or UAWH01000016_1_83

4. (S)-3-Hydroxybutanoyl-CoA hydro-lyase (rxn02167_c0), EC 4.2.1.55
   (S)-3-Hydroxybutyryl-CoA <=> H2O + Crotonyl-CoA  (cytosol)
   Genes: UAWH01000014_1_134

5. (3R)-3-Hydroxybutanoyl-CoA hydro-lyase (rxn02168_c0), EC 4.2.1.55
   (R)-3-Hydroxybutanoyl-CoA <=> H2O + Crotonyl-CoA  (cytosol)
   Genes: UAWH01000014_1_134

6. rxn03874 (rxn03874_c0), EC 4.2.1.55
   H2O + H+ + Crotonyl-CoA <=> 3-Hydroxybutanoyl-CoA  (cytosol)
   Genes: UAWH01000014_1_134

7. Butyryl-CoA dehydrogenase (Etf complex) (rxn90001_c0), EC 1.3.1.109
   2 NADH + Crotonyl-CoA + 2 Oxidizedferredoxin => 2 NAD + Butyryl-CoA + 2 Reducedferredoxin  (cytosol)
   Genes: UAWH01000014_1_136 or UAWH01000014_1_137

Genes: UAWH01000014_1_103, UAWH01000016_1_84, UAWH01000016_1_183, UAWH01000016_1_83, UAWH01000014_1_134, UAWH01000014_1_136, UAWH01000014_1_137